Folate biosynthesis in an organism or community that the file does not name
Subsystem of SRR9274879.asm1 (Gibbons-Lab/2021_microbiome_course_data), a genome-scale metabolic model of an organism or community that the file does not name. It holds 5 reactions and 3 genes.
The model file names no subsystems; reactions are grouped by the subsystem or pathway that their identifiers have in BiGG, VMH, KEGG or MetaCyc, so a group may be only a fragment of its pathway.

1. Dihydrofolate:NAD+ oxidoreductase, EC 1.5.1.3
   Folate + H+ + NADH → 7,8-Dihydrofolate + NAD+  (cytosol)
   Genes: k141_32_132

2. Dihydroneopterin aldolase
   Dihydroneopterin → 2 Amino 4 hydroxy 6 hydroxymethyl 7 8 dihydropteridine + Glycolaldehyde  (cytosol)
   Genes: k141_79_12

3. Dihydropteroate synthase
   2 Amino 4 hydroxy 6 hydroxymethyl 7 8 dihydropteridine + 4-Aminobenzoate → Dihydropteroate + H2O  (cytosol)
   Genes: k141_79_11

4. 5,6,7,8-Tetrahydrofolate:NAD+ oxidoreductase, EC 1.5.1.3
   Folate + 2 H+ + 2 NADH → 2 NAD+ + 5,6,7,8-Tetrahydrofolate  (cytosol)
   Genes: k141_32_132

5. 5,6,7,8-Tetrahydrofolate:NADP+ oxidoreductase, EC 1.5.1.3
   Folate + 2 H+ + 2 NADPH → 2 NADP+ + 5,6,7,8-Tetrahydrofolate  (cytosol)
   Genes: k141_32_132